Pyruvate metabolism in an organism or community that the file does not name
Subsystem of iAN840m (opencobra/cobratoolbox), a genome-scale metabolic model of an organism or community that the file does not name. It holds 8 reactions and 9 genes.

1. D lactate dehydrogenase (LDH_D), EC 1.1.1.28
   D Lactate + Nicotinamide adenine dinucleotide ⇌ H_H + Nicotinamide adenine dinucleotide reduced + Pyruvate_C3H3O3  (cytosol)
   Genes: dld

2. Acetaldehyde_dehydrogenase (ADHEr)
   Acetyl CoA + 2 H_H + 2 Nicotinamide adenine dinucleotide reduced ⇌ Coenzyme A + Ethanol_C2H6O + 2 Nicotinamide adenine dinucleotide  (cytosol)
   Genes: adhE

3. pyruvate formate lyase (PFL), EC 2.3.1.54
   Coenzyme A + Pyruvate_C3H3O3 → Acetyl CoA + Formate_CH1O2  (cytosol)
   Genes: pflB

4. phosphotransacetylase (PTAr), EC 2.3.1.8
   Acetyl CoA + Phosphate_HO4P ⇌ Acetyl phosphate + Coenzyme A  (cytosol)
   Genes: pta

5. acetate_kinase (ACKr), EC 2.7.2.1
   Acetate_C2H3O2 + ATP_C10H12N5O13P3 ⇌ Acetyl phosphate + ADP_C10H12N5O10P2  (cytosol)
   Genes: ackA

6. Acetyl phosphate phosphohydrolase (YPO144x1), EC 3.6.1.7
   Acetyl phosphate + H2O_H2O → Acetate_C2H3O2 + H_H + Phosphate_HO4P  (cytosol)
   Genes: acyP

7. acetyl CoA synthetase (ACS), EC 6.2.1.1
   Acetate_C2H3O2 + ATP_C10H12N5O13P3 + Coenzyme A → Acetyl CoA + AMP_C10H12N5O7P + Diphosphate_HO7P2  (cytosol)
   Genes: acs

8. Carboxy_lyases (YPO1529), EC 4.1.1.-
   enol Oxaloacetate → CO2_CO2 + Pyruvate_C3H3O3  (cytosol)
   Genes: (mhpD2) or (ysuJ)

Genes: ackA, acs, adhE, dld, pflB, pta, acyP, mhpD2, ysuJ